Reactions with no subsystem in Clostridium cellulolyticum (strain ATCC 35319 / DSM 5812 / JCM 6584 / H10) (part 1 of 4)
Subsystem of Path2Models BMID000000140414, a genome-scale metabolic model of Clostridium cellulolyticum (strain ATCC 35319 / DSM 5812 / JCM 6584 / H10). It holds 500 reactions and 397 genes.

reaction | equation | compartment | EC | gene rule | PMID
R07464 | 4-methyl-5-(2-phosphonatooxyethyl)thiazole(2-) <-> C15815 + 1-deoxy-D-xylulose 5-phosphate(2-) + L-tyrosine zwitterion | intracellular | - | Ccel_3104 | -
MNXR24802_i | 2-iminoacetate + 1-deoxy-D-xylulose 5-phosphate(2-) + a thiocarboxy-adenylated-[ThiS-Protein] <-> a ThiS sulfur-carrier protein + 2 H2O + (R,Z)- 2-(2-carboxy-4-methylthiazol-5(2H)-ylidene)ethyl phosphate | intracellular | 2.8.1.10 | - | -
MNXR24017_i | diphosphate(3-) + a carboxy-adenylated-[ThiS sulfur-carrier protein] <-> a ThiS sulfur-carrier protein + ATP | intracellular | 2.7.7.73 | - | -
MNXR62641_i | 2 H(+) + 2-Methyl-4-amino-5-hydroxymethylpyrimidine diphosphate + (R,Z)- 2-(2-carboxy-4-methylthiazol-5(2H)-ylidene)ethyl phosphate <-> diphosphate(3-) + CO(2) + thiamine(1+) monophosphate(2-) | intracellular | 2.5.1.3 | MetaCyc_GJET_2035_MONOMER | -
pyruvate:NAD+ 2-oxidoreductase (CoA-acetylating) | CoA + pyruvate + NAD(+) <-> NADH(2-) + CO(2) + acetyl-CoA(4-) | intracellular | 1.2.1.-, 1.2.1.51, 1.2.4.1, 1.8.1.4, 2.3.1.12 | Ccel_2582 or Ccel_3449 or Ccel_3450 | -
Acetyl-CoA:carbon-dioxide ligase (ADP-forming) | acetyl-CoA(4-) + Carboxybiotin-carboxyl-carrier protein <-> malonyl-CoA(5-) + Holo-[carboxylase] | intracellular | 6.4.1.2 | Ccel_0933 or Ccel_0934 or Ccel_0935 or Ccel_0936 | -
biotin-carboxyl-carrier-protein:carbon-dioxide ligase (ADP-forming) | ATP + bicarbonate + Holo-[carboxylase] <-> Carboxybiotin-carboxyl-carrier protein + ADP + phosphate | intracellular | 6.3.4.14 | Ccel_0934 or Ccel_0933 or Ccel_0935 or Ccel_0936 | -
Tetrahydrosarcinapterin + Acetyl-CoA <=> 5-Methyl-H4SPT + CoA + CO | 5,6,7,8-tetrahydrosarcinapterin + acetyl-CoA(4-) <-> 5-methyltetrahydrosarcinapterin(4-) + CoA + carbon monoxide(1+) | intracellular | 2.3.1.- | Ccel_0438 or Ccel_2918 | -
acetyl-CoA:acetoin O-acetyltransferase | H(+) + NADH(2-) + acetyl-CoA(4-) + acetaldehyde <-> CoA + acetoin + NAD(+) | intracellular | 2.3.1.190 | - | -
2-Oxoglutarate dehydrogenase complex | CoA + 2-oxoglutarate + NAD(+) <-> NADH(2-) + CO(2) + succinyl-CoA(5-) | intracellular | 1.2.1.52, 1.2.4.2, 1.8.1.4, 2.3.1.61 | Ccel_0553 or Ccel_0554 or Ccel_0555 or Ccel_0556 | -
2-oxoglutarate:[dihydrolipoyllysine-residue succinyltransferase]-lipoyllysine 2-oxidoreductase (decarboxylating, acceptor-succinylating) | 2 H(+) + 2-oxoglutarate + Enzyme N6-(lipoyl)lysine <-> CO(2) + [Dihydrolipoyllysine-residue succinyltransferase] S-succinyldihydrolipoyllysine | intracellular | 1.2.4.2 | Ccel_0553 or Ccel_0554 or Ccel_0555 or Ccel_0556 | -
RXN-13158.c | NAD(+) + (2R,3S)-3-isopropylmalate(2-) <-> NADH(2-) + CO(2) + 4-methyl-2-oxopentanoate | intracellular | 1.1.1.85 | Ccel_0128 or MetaCyc_GJET_131_MONOMER | -
MNXR22886_i | H(+) + 3-methyl-2-oxobutanoate <-> CO(2) + isobutyraldehyde | intracellular | 4.1.1.72 | MetaCyc_GJET_309_MONOMER | -
MNXR22890_i | H(+) + NADH(2-) + isobutyraldehyde <-> isobutanol + NAD(+) | intracellular | 1.1.1.1 | MetaCyc_GJET_3264_MONOMER | -
L-Histidinol:NAD+ oxidoreductase | 3 H(+) + 2 NADH(2-) + L-histidine zwitterion <-> L-histidinol(1+) + H2O + 2 NAD(+) | intracellular | 1.1.1.23 | Ccel_0382 or MetaCyc_GJET_388_MONOMER | -
MNXR22914_i | H(+) + NADH(2-) + 3-methylthiopropanal <-> 3-methylthiopropanol + NAD(+) | intracellular | 1.1.1.1 | MetaCyc_GJET_3264_MONOMER | -
Secondary_alcohol:NAD+ oxidoreductase | H(+) + NADH(2-) + ketone <-> a secondary alcohol + NAD(+) | intracellular | 1.1.1.1, 1.1.1.- | MetaCyc_GJET_3264_MONOMER | -
MNXR21100_i | H(+) + NADH(2-) + 3-methoxy-4-hydroxyphenylglycolaldehyde <-> 3-methoxy-4-hydroxyphenylglycol + NAD(+) | intracellular | 1.1.1.1 | MetaCyc_GJET_3264_MONOMER | -
RXN66-478 | phytol + NAD(+) <-> phytenal: C20H38O + NADH(2-) + H(+) | intracellular | - | MetaCyc_GJET_3264_MONOMER | -
hydrogen:NAD+, ferredoxin oxidoreductase | 5 H(+) + NADH(2-) + 2 reduced ferredoxin <-> 2 oxidized ferredoxin + NAD(+) + 2 H2 | intracellular | 1.12.1.4 | MetaCyc_GJET_1095_MONOMER | -
hydrogen:ferredoxin oxidoreductase | 2 H(+) + reduced ferredoxin <-> oxidized ferredoxin + H2 | intracellular | 1.12.7.2, 1.12.99.- | MetaCyc_GJET_1095_MONOMER or MetaCyc_GJET_2278_MONOMER or MetaCyc_GJET_2351_MONOMER or MetaCyc_GJET_2523_MONOMER | -
plastocyanin:ferredoxin oxidoreductase (light-dependent) | reduced ferredoxin + an oxidized plastocyanin <-> oxidized ferredoxin + hnu + a reduced plastocyanin | intracellular | 1.97.1.12 | - | -
MNXR26753_i | 2 plastoquinol-9 + dioxygen <-> 2 plastoquinone-9 + 2 H2O + 4 hnu | intracellular | 1.10.3.9 | - | -
Plastoquinol:oxidized-plastocyanin oxidoreductase | 2 H(+) + plastoquinol-9 + 2 an oxidized plastocyanin <-> 4 H(+) + plastoquinone-9 + 2 a reduced plastocyanin | intracellular | 1.10.9.1, 1.10.99.1 | - | -
MNXR62581_i | H(+) + plastoquinone-9 + NADPH <-> plastoquinol-9 + NADP(+) | intracellular | 1.6.5.2 | - | -
reduced-riboflavin:NADP+ oxidoreductase | 2 H(+) + riboflavin + NADPH <-> H(+) + reduced riboflavin + NADP(+) | intracellular | 1.5.1.30, 1.5.1.41 | MetaCyc_GJET_195_MONOMER or MetaCyc_GJET_564_MONOMER | -
RXN-14014 | (4S)-4-hydroxy-2,3,4,5-tetrahydro-(2S)-dipicolinate + NADPH + H(+) <-> (S)-2,3,4,5-tetrahydrodipicolinate(2-) + NADP(+) + H2O | intracellular | - | MetaCyc_GJET_528_MONOMER or MetaCyc_GJET_538_MONOMER | -
MNXR24381_i | a (1'-hydroxy-3',5'-dioxo-2'-(3''-oxobutanoyl)cyclohexyl)-3,5-dioxohexanethioate-[PKS-acp] + NADPH <-> a (1',5'-dihydroxy-3'-oxo-2'-(3''-oxobutanoyl)cyclohexyl)-3,5-dioxohexanethioate-[PKS-acp] + NADP(+) | intracellular | 1.3.1.- | MetaCyc_GJET_716_MONOMER or MetaCyc_GJET_1034_MONOMER or MetaCyc_GJET_2354_MONOMER or MetaCyc_GJET_2559_MONOMER or MetaCyc_GJET_3286_MONOMER or MetaCyc_GJET_3316_MONOMER | -
MNXR32099_i | H(+) + NADPH + precorrin-6A <-> NADP(+) + precorrin-6B | intracellular | 1.3.1.54 | MetaCyc_GJET_1301_MONOMER | -
MNXR37828_i | 3 H(+) + NADP(+) + divinyl protochlorophyllide a <-> NADPH + 131-oxo-magnesium-protoporphyrin IX 13-monomethyl ester | intracellular | 1.14.13.- | - | -
MNXR37827_i | 3 H(+) + NADP(+) + 131-oxo-magnesium-protoporphyrin IX 13-monomethyl ester <-> NADPH + 131-hydroxy-magnesium-protoporphyrin IX 13-monomethyl ester | intracellular | 1.14.13.- | - | -
MNXR52397_i | H2O + NADPH + magnesium-protoporphyrin IX 13-monomethyl ester <-> 3 H(+) + NADP(+) + 131-hydroxy-magnesium-protoporphyrin IX 13-monomethyl ester | intracellular | 1.14.13.- | - | -
hydrogen:NADP+ oxidoreductase | H(+) + NADPH <-> NADP(+) + H2 | intracellular | 1.12.1.2, 1.12.1.3 | MetaCyc_GJET_1095_MONOMER | -
MNXR63898_i | 2 H(+) + H2 + a menaquinone <-> 2 H(+) + a menaquinol | intracellular | 1.12.99.6 | MetaCyc_GJET_1095_MONOMER or MetaCyc_GJET_1096_MONOMER | -
MNXR63934_i | protoporphyrinogen(2-) + 3 a menaquinone <-> 3 a menaquinol + Protoporphyrin | intracellular | 1.3.5.3 | - | -
MNXR52112_i | succinate(2-) + a menaquinone <-> a menaquinol + fumarate(2-) | intracellular | 1.3.5.4 | MetaCyc_GJET_3555_MONOMER | -
MNXR55084_i | H(+) + succinate(2-) + Iminoaspartate <-> L-aspartate(1-) + fumarate(2-) | intracellular | 1.4.3.-, 1.4.3.16 | MetaCyc_GJET_3555_MONOMER | -
MNXR62985_i | ATP + L-aspartate(1-) + cyanophycin primer <-> ADP + phosphate + cyanophycin primer-L-aspartate | intracellular | 6.3.2.29 | MetaCyc_GJET_135_MONOMER | -
MNXR62986_i | ATP + L-argininium(1+) + cyanophycin primer-L-aspartate <-> ADP + cyanophycin macromolecule + phosphate | intracellular | 6.3.2.30 | MetaCyc_GJET_135_MONOMER | -
MNXR61844_i | ADP + cyanophycin macromolecule + phosphate <-> [cyanophycin]-L-aspartate + ATP + L-argininium(1+) | intracellular | 6.3.2.30 | MetaCyc_GJET_135_MONOMER | -
MNXR61843_i | ATP + L-aspartate(1-) + cyanophycin macromolecule <-> [cyanophycin]-L-aspartate + ADP + phosphate | intracellular | 6.3.2.29 | MetaCyc_GJET_135_MONOMER | -
MNXR61758_i | H2O + cyanophycin macromolecule <-> beta-L-aspartyl-L-arginine | intracellular | 3.4.15.6 | MetaCyc_GJET_134_MONOMER | -
MNXR20784_i | H(+) + canavaninosuccinate + diphosphate(3-) + AMP <-> O-ureidohomoserine + ATP + L-aspartate(1-) | intracellular | 6.3.4.5 | MetaCyc_GJET_1371_MONOMER | -
MNXR23556_i | carbamoyl phosphate(2-) + L-canaline <-> O-ureidohomoserine + phosphate | intracellular | 2.1.3.- | MetaCyc_GJET_2975_MONOMER | -
MNXR22505_i | L-canavanine + fumarate(2-) <-> canavaninosuccinate | intracellular | 4.3.2.1 | MetaCyc_GJET_1370_MONOMER | -
hydrogen:(acceptor) oxidoreductase | AH2 <-> an oxidized electron acceptor + H2 | intracellular | 1.12.1.2, 1.12.2.1, 1.12.99.6 | MetaCyc_GJET_1095_MONOMER | -
MNXR62000_i | pyruvate + AH2 <-> (S)-lactate + an oxidized electron acceptor | intracellular | - | MetaCyc_GJET_140_MONOMER or MetaCyc_GJET_2541_MONOMER | -
MNXR57578_i | 2 H(+) + 2-iminoacetate + 5'-deoxyadenosine + L-methionine zwitterion + 4-methylphenol + an oxidized electron acceptor <-> S-adenosyl-L-methionine + AH2 + L-tyrosine zwitterion | intracellular | 4.1.99.19 | MetaCyc_GJET_3170_MONOMER | -
MNXR58298_i | H2O + carbon monoxide + an oxidized electron acceptor <-> CO(2) + AH2 | intracellular | 1.2.99.2 | MetaCyc_GJET_447_MONOMER or MetaCyc_GJET_2978_MONOMER | -
MNXR63289_i | H(+) + 2-acetyllactate + an oxidized electron acceptor <-> CO(2) + butane-2,3-dione + AH2 | intracellular | - | - | -
NADH:acceptor oxidoreductase | H(+) + NADH(2-) + an oxidized electron acceptor <-> AH2 + NAD(+) | intracellular | 1.6.99.3, 1.6.99.5 | MetaCyc_GJET_2282_MONOMER | -
ammonia:acceptor oxidoreductase | AH2 + hydroxylamine <-> NH4(+) + H2O + an oxidized electron acceptor | intracellular | 1.7.99.1 | MetaCyc_GJET_770_MONOMER or MetaCyc_GJET_1453_MONOMER | -
MNXR62055_i | H2O + 3-demethylubiquinol-8 + an oxidized electron acceptor <-> 5-methoxy-2-methyl-3-octaprenylhydroquinone + AH2 + dioxygen | intracellular | 1.14.-.- | - | -
MNXR36762_i | H(+) + 5-methoxy-2-methyl-3-octaprenylhydroquinone + S-adenosyl-L-homocysteine <-> S-adenosyl-L-methionine + 6-methoxy-2-octaprenylhydroquinone | intracellular | 2.1.1.201 | - | -
MNXR36761_i | H2O + NADP(+) + 6-methoxy-2-octaprenylhydroquinone <-> H(+) + 2-methoxy-6-(all-trans-octaprenyl)phenol + dioxygen + NADPH | intracellular | 1.14.13.- | - | -
MNXR22261_i | H(+) + 2-iminoacetate + hydrogen peroxide <-> glycine + dioxygen | intracellular | 1.4.3.19 | - | -
MNXR63891_i | 2-amino-3-hydroxybutanoic acid <-> glycine + acetaldehyde | intracellular | 4.1.2.5 | MetaCyc_GJET_656_MONOMER or MetaCyc_GJET_1717_MONOMER | -
MNXR9226_i | H2O + cobalt-precorrin-5A <-> H(+) + cobalt-precorrin-5B + acetaldehyde | intracellular | 3.7.1.12 | MetaCyc_GJET_1298_MONOMER | -
MNXR9218_i | 2 H(+) + S-adenosyl-L-homocysteine + cobalt-precorrin-6A <-> S-adenosyl-L-methionine + cobalt-precorrin-5B | intracellular | 2.1.1.195 | MetaCyc_GJET_1295_MONOMER | -
MNXR24120_i | 2 H(+) + an epoxyqueuosine34 in tRNA + adenine + L-methionine zwitterion <-> a 7-aminomethyl-7-deazaguanosine34 in tRNA + S-adenosyl-L-methionine | intracellular | 2.4.99.17 | MetaCyc_GJET_542_MONOMER | -
MNXR63854_i | 7-ammoniomethyl-7-deazaguanine + a guanine34 in tRNA <-> a 7-aminomethyl-7-deazaguanosine34 in tRNA + guanine | intracellular | 2.4.2.29 | MetaCyc_GJET_543_MONOMER | -
MNXR24172_i | H2O + guanosine <-> aldehydo-D-ribose + guanine | intracellular | 3.2.2.1 | - | -
MNXR62118_i | H(+) + ADP + D-ribose 5-phosphate <-> aldehydo-D-ribose + ATP | intracellular | 2.7.1.15 | MetaCyc_GJET_3291_MONOMER | -
MNXR6175_i | H2O + uridine <-> uracil + aldehydo-D-ribose | intracellular | 3.2.2.3 | - | -
MNXR5507_i | H2O + cytidine <-> aldehydo-D-ribose + cytosine | intracellular | 3.2.2.- | - | -
MNXR20082_i | H2O + adenosine <-> adenine + aldehydo-D-ribose | intracellular | 3.2.2.7 | - | -
MNXR24255_i | beta-D-ribose <-> aldehydo-D-ribose | intracellular | - | - | -
MNXR22786_i | H(+) + ribose-1-arsenate + dihydrolipoate <-> lipoate + aldehydo-D-ribose + arsenite(1-) | intracellular | - | MetaCyc_GJET_2357_MONOMER | -
MNXR24028_i | H2O + arsenite(1-) + an oxidized glutaredoxin <-> a reduced glutaredoxin + arsenate(2-) | intracellular | 1.20.4.1 | MetaCyc_GJET_2357_MONOMER | -
MNXR37677_i | purine ribonucleoside + arsenate(2-) <-> ribose-1-arsenate + purine nucleobase | intracellular | 2.4.2.1 | MetaCyc_GJET_3451_MONOMER | -
RXN-14029 | a purine 2'-deoxyribonucleoside: + phosphate <-> purine nucleobase + 2-deoxy-alpha-D-ribose 1-phosphate(2-) | intracellular | - | MetaCyc_GJET_3451_MONOMER | -
MNXR37237_i | purine ribonucleoside + phosphate <-> alpha-D-ribose 1-phosphate(2-) + purine nucleobase | intracellular | 2.4.2.1 | MetaCyc_GJET_3451_MONOMER | -
MNXR62083_i | H(+) + pyrimidine nucleoside + phosphate <-> alpha-D-ribose 1-phosphate(2-) + pyrimidine nucleobase | intracellular | 2.4.2.2 | MetaCyc_GJET_1788_MONOMER | -
MNXR21687_i | 5'-deoxy-5'-fluoroadenosine + phosphate <-> 5-fluoro-5-deoxy-D-ribose-1-phosphate + adenine | intracellular | 2.4.2.1 | MetaCyc_GJET_3451_MONOMER | -
MNXR21688_i | 5-fluoro-5-deoxy-D-ribose-1-phosphate <-> 5-fluoro-5-deoxy-d-ribulose-1-phosphate | intracellular | 5.3.1.- | MetaCyc_GJET_1314_MONOMER | -
MNXR21689_i | fluoroacetaldehyde + glycerone phosphate <-> 5-fluoro-5-deoxy-d-ribulose-1-phosphate | intracellular | - | - | -
MNXR21667_i | 5'-chloro-5'-deoxyadenosine + phosphate <-> 5-chloro-5-deoxyribose 1-phosphate + adenine | intracellular | 2.4.2.1 | MetaCyc_GJET_3451_MONOMER | -
MNXR24137_i | uracil + an AP(apurinic or apyrimidinic) site created by glycosylic bond cleavage <-> a DNA with uracil | intracellular | 3.2.2.27 | MetaCyc_GJET_2467_MONOMER or MetaCyc_GJET_2925_MONOMER or MetaCyc_GJET_3296_MONOMER | -
MNXR1632_i | H(+) + S-adenosyl-L-homocysteine + ubiquinol-8 <-> S-adenosyl-L-methionine + 3-demethylubiquinol-8 | intracellular | 2.1.1.64 | MetaCyc_GJET_2011_MONOMER | -
RXN-13826 | precorrin-7: C44H52N4O14 + S-adenosyl-L-methionine <-> precorrin-8X(7-) + S-adenosyl-L-homocysteine + 2 H(+) | intracellular | - | MetaCyc_GJET_1307_MONOMER | -
RXN-13824 | precorrin-6B + S-adenosyl-L-methionine <-> precorrin-7: C44H52N4O14 + S-adenosyl-L-homocysteine + CO(2) + 3 H(+) | intracellular | - | MetaCyc_GJET_1307_MONOMER | -
MNXR37816_i | H(+) + S-adenosyl-L-methionine + cobalt-precorrin-3 <-> S-adenosyl-L-homocysteine + cobalt-precorrin-4 | intracellular | 2.1.1.131 | MetaCyc_GJET_166_MONOMER or MetaCyc_GJET_1300_MONOMER | -
MNXR37817_i | S-adenosyl-L-homocysteine + cobalt-precorrin-5A <-> S-adenosyl-L-methionine + cobalt-precorrin-4 | intracellular | 2.1.1.133 | MetaCyc_GJET_1297_MONOMER | -
MNXR36765_i | 2 H(+) + precorrin-4(8-) + S-adenosyl-L-homocysteine <-> S-adenosyl-L-methionine + precorrin-3B | intracellular | 2.1.1.131 | MetaCyc_GJET_1300_MONOMER | -
MNXR37261_i | H2O + NAD(+) + precorrin-3B <-> H(+) + NADH(2-) + precorrin-3A(7-) + dioxygen | intracellular | 1.14.13.83 | - | -
3-Methylbutanol:NAD(P) oxidoreductase | H(+) + NADH(2-) + 3-methylbutanal <-> isoamylol + NAD(+) | intracellular | 1.1.1.1, 1.1.1.265 | MetaCyc_GJET_3264_MONOMER | -
MNXR22689_i | H(+) + NADH(2-) + 3-indoleglycolaldehyde <-> NAD(+) + indole-3-glycol | intracellular | 1.1.1.1 | MetaCyc_GJET_3264_MONOMER | -
Hydrogen:NAD+ oxidoreductase | H(+) + NADH(2-) <-> NAD(+) + H2 | intracellular | 1.12.1.2, 1.8.1.15 | MetaCyc_GJET_1095_MONOMER | -
MNXR62576_i | 2 H(+) + a reduced hydrogenase 3 <-> an oxidized hydrogenase 3 + H2 | intracellular | - | MetaCyc_GJET_1095_MONOMER | -
MNXR22038_i | H(+) + a reduced hydrogenase 3 + CO(2) <-> an oxidized hydrogenase 3 + formate | intracellular | - | - | -
GTP 7,8-8,9-dihydrolase | H2O + GTP <-> H(+) + formate + 7,8-dihydroneopterin 3'-triphosphate(4-) | intracellular | 3.5.4.16 | MetaCyc_GJET_1354_MONOMER | -
MNXR57577_i | 3 H(+) + 5'-deoxyadenosine + formate + L-methionine zwitterion + 4-amino-2-methyl-5-phosphonatomethylpyrimidine(2-) + carbon monoxide <-> S-adenosyl-L-methionine + 5-amino-1-(5-phosphonato-D-ribosyl)imidazol-3-ium | intracellular | 4.1.99.17 | MetaCyc_GJET_2037_MONOMER | -
MNXR4115_i | H(+) + precorrin-3A(7-) + S-adenosyl-L-homocysteine <-> S-adenosyl-L-methionine + precorrin-2(7-) | intracellular | 2.1.1.130 | MetaCyc_GJET_1296_MONOMER | -
MNXR6043_i | S-adenosyl-L-homocysteine + precorrin-2(7-) <-> S-adenosyl-L-methionine + precorrin-1(8-) | intracellular | 2.1.1.107 | MetaCyc_GJET_1303_MONOMER | -
S-adenosyl-L-methionine:uroporphyrinogen-III C-methyltransferase | H(+) + S-adenosyl-L-homocysteine + precorrin-1(8-) <-> S-adenosyl-L-methionine + uroporphyrinogen III(8-) | intracellular | 2.1.1.107 | MetaCyc_GJET_1303_MONOMER | -
MNXR19339_i | S-adenosyl-L-homocysteine + a protein c-terminal s-farnesyl-l-cysteine methyl ester <-> S-adenosyl-L-methionine + a protein c-terminal S-farnesyl-L-cysteine | intracellular | 2.1.1.100 | MetaCyc_GJET_3299_MONOMER | -
MNXR24845_i | S-adenosyl-L-homocysteine + N7-methylguanine46 in tRNA <-> guanine46 in tRNA + S-adenosyl-L-methionine | intracellular | 2.1.1.33 | MetaCyc_GJET_1173_MONOMER | -
MNXR49040_i | H(+) + biotin + 2 5'-deoxyadenosine + 2 L-methionine zwitterion + an unsulfurated sulfur acceptor <-> dethiobiotin(1-) + 2 S-adenosyl-L-methionine + S-sulfanyl-[acceptor] | intracellular | 2.8.1.6 | MetaCyc_GJET_3255_MONOMER | -
MNXR49618_i | an L-cysteine desulfurase + S-sulfanyl-[acceptor] <-> an [L-cysteine desulfurase]-S-sulfanyl-L-cysteine + a sulfur acceptor | intracellular | - | MetaCyc_GJET_1921_MONOMER | -
MNXR22265_i | AMP + an L-cysteine desulfurase + a thiocarboxy-adenylated-[ThiS-Protein] <-> an [L-cysteine desulfurase]-S-sulfanyl-L-cysteine + a carboxy-adenylated-[ThiS sulfur-carrier protein] | intracellular | - | - | -
MNXR24160_i | L-cysteine zwitterion + an L-cysteine desulfurase <-> L-alanine zwitterion + an [L-cysteine desulfurase]-S-sulfanyl-L-cysteine | intracellular | 2.8.1.7 | MetaCyc_GJET_1921_MONOMER or MetaCyc_GJET_1977_MONOMER | -
MNXR49832_i | L-cysteine zwitterion + a [ThiI sulfur-carrier protein]-L-cysteine <-> a [ThiI sulfur-carrier protein]-S-sulfanylcysteine + L-alanine zwitterion | intracellular | 2.8.1.7 | MetaCyc_GJET_1921_MONOMER | -
MNXR24016_i | a ThiI sulfur-carrier protein + AMP + a thiocarboxy-adenylated-[ThiS-Protein] <-> a [ThiI sulfur-carrier protein]-S-sulfanylcysteine + a carboxy-adenylated-[ThiS sulfur-carrier protein] | intracellular | - | - | -
MNXR62633_i | H(+) + L-cysteine zwitterion + a sulfur acceptor <-> L-alanine zwitterion + S-sulfanyl-[acceptor] | intracellular | 2.8.1.7 | MetaCyc_GJET_1921_MONOMER | -
MNXR61903_i | S-adenosyl-L-methionine + peptidyl-glutamate <-> a protein-L-glutamate--O5-methyl-ester + S-adenosyl-L-homocysteine | intracellular | 2.1.1.80 | MetaCyc_GJET_1765_MONOMER | -
MNXR62022_i | methanol + peptidyl-glutamate <-> a protein-L-glutamate--O5-methyl-ester + H2O | intracellular | 3.1.1.61 | MetaCyc_GJET_2075_MONOMER or MetaCyc_GJET_2358_MONOMER | -
MNXR49698_i | S-adenosyl-L-homocysteine + a methylated methyl acceptor <-> S-adenosyl-L-methionine + a demethylated methyl acceptor | intracellular | 2.1.1.- | - | -
MNXR57541_i | H(+) + S-adenosyl-L-homocysteine + N1-methylguanine9 in tRNA <-> guanine9 in tRNA + S-adenosyl-L-methionine | intracellular | 2.1.1.221 | MetaCyc_GJET_734_MONOMER | -
MNXR57540_i | H(+) + S-adenosyl-L-homocysteine + N1-methylguanine37 in tRNA <-> guanine37 in tRNA + S-adenosyl-L-methionine | intracellular | 2.1.1.228 | MetaCyc_GJET_734_MONOMER | -
MNXR20781_i | S-adenosyl-L-methionine + an inactive ribonucleoside triphosphate reductase <-> an active ribonucleoside triphosphate reductase + 5'-deoxyadenosine + L-methionine zwitterion | intracellular | 1.97.1.- | MetaCyc_GJET_724_MONOMER | -
O-acetyl-L-homoserine:methanethiol 3-amino-3-carboxypropyltransferase | H(+) + acetate + L-methionine zwitterion <-> methanethiol + O-acetyl-L-homoserine zwitterion | intracellular | 2.5.1.49, 4.2.99.10 | MetaCyc_GJET_2007_MONOMER or MetaCyc_GJET_3400_MONOMER | -
MNXR62620_i | 2 CO(2) + methanethiol + ethene <-> 4-methylthio-2-oxobutanoate + hydroxyl | intracellular | - | - | -
MNXR62621_i | H(+) + Fe(2+) + hydrogen peroxide <-> Fe(3+) + H2O + hydroxyl | intracellular | - | - | -
MNXR62372_i | H(+) + 8-oxo-dGTP <-> dGTP(3-) + hydroxyl | intracellular | - | - | -
MNXR62371_i | H(+) + 8-oxo-GTP <-> GTP + hydroxyl | intracellular | - | - | -
MNXR24366_i | H2O + dGTP(3-) + an oxidized flavodoxin <-> a reduced flavodoxin + GTP | intracellular | - | - | -
MNXR24363_i | H2O + dCTP(3-) + an oxidized flavodoxin <-> a reduced flavodoxin + CTP(3-) | intracellular | - | - | -
MNXR24364_i | H2O + an oxidized flavodoxin + dUTP(3-) <-> UTP (3-) + a reduced flavodoxin | intracellular | - | - | -
MNXR24365_i | H2O + dATP + an oxidized flavodoxin <-> ATP + a reduced flavodoxin | intracellular | - | - | -
MNXR20356_i | H(+) + an oxidized flavodoxin + NADPH <-> a reduced flavodoxin + NADP(+) | intracellular | 1.18.1.2 | MetaCyc_GJET_2602_MONOMER | -
primary_alcohol:NADP+ oxidoreductase | H(+) + aldehyde + NADPH <-> NADP(+) + a primary alcohol | intracellular | 1.1.1.2, 1.1.1.71 | MetaCyc_GJET_3264_MONOMER | -
Acetyl-CoA:alcohol O-acetyltransferase | CoA + acetyl ester <-> acetyl-CoA(4-) + a primary alcohol | intracellular | 2.3.1.48, 2.3.1.84 | MetaCyc_GJET_1242_MONOMER | -
MNXR37387_i | a primary alcohol + 2 an oxidized cytochrome c550 <-> aldehyde + 2 a reduced cytochrome c550 | intracellular | 1.1.2.8 | MetaCyc_GJET_3264_MONOMER | -
alcohol:azurin oxidoreductase | a primary alcohol + an oxidized azurin <-> aldehyde + a reduced azurin | intracellular | 1.1.9.1 | MetaCyc_GJET_3264_MONOMER | -
MNXR37386_i | 2 an oxidized cytochrome cL + a primary alcohol <-> 2 a reduced cytochrome cL + aldehyde | intracellular | 1.1.2.7 | MetaCyc_GJET_3264_MONOMER | -
RCH2NH2:oxygen oxidoreductase(deaminating)(flavin-containing) | H2O + dioxygen + an alkylamine <-> H(+) + NH4(+) + hydrogen peroxide + aldehyde | intracellular | 1.4.3.10, 1.4.3.12, 1.4.3.21, 1.4.3.22, 1.4.3.4, 1.4.3.5, 1.4.3.8 | MetaCyc_GJET_964_MONOMER or MetaCyc_GJET_1820_MONOMER | -
Cystathionine L-homocysteine-lyase (deaminating) | H2O + cystathionine <-> homocysteine zwitterion + NH4(+) + pyruvate | intracellular | 4.4.1.8 | Ccel_3185 | -
MNXR2930_i | H(+) + 2 L-methionine zwitterion <-> S-methyl-L-methionine zwitterion + homocysteine zwitterion | intracellular | 2.1.1.10 | MetaCyc_GJET_1903_MONOMER or MetaCyc_GJET_2530_MONOMER | -
MNXR37222_i | 4 H(+) + H2O + 4 porphobilinogen(1-) <-> 4 H(+) + 4 NH4(+) + hydroxymethylbilane | intracellular | 2.5.1.61 | MetaCyc_GJET_1302_MONOMER | -
pyridoxal 5'-phosphate synthase (glutamine hydrolyzing) | H(+) + pyridoxal 5'-phosphate + 4 H2O + phosphate <-> NH4(+) + D-glyceraldehyde 3-phosphate + D-ribose 5-phosphate | intracellular | 4.3.3.6 | MetaCyc_GJET_1900_MONOMER | -
pyridoxal 5'-phosphate synthase (glutamine hydrolyzing) | H(+) + pyridoxal 5'-phosphate + 3 H2O + L-glutamate + phosphate <-> L-glutamine zwitterion + D-glyceraldehyde 3-phosphate + D-ribose 5-phosphate | intracellular | 4.3.3.6 | MetaCyc_GJET_1900_MONOMER | -
MNXR63001_i | L-glutamate + N-acetylglutaminylglutamine amide <-> L-glutamine zwitterion + N-acetylglutaminylglutamine | intracellular | - | MetaCyc_GJET_1901_MONOMER or MetaCyc_GJET_3280_MONOMER | -
MNXR63000_i | H(+) + CoA + H2O + N-acetylglutaminylglutamine <-> acetyl-CoA(4-) + 2 L-glutamine zwitterion | intracellular | - | - | -
MNXR63875_i | a biotinylated [BCCP dimer] + malonyl-CoA <-> a carboxylated-biotinylated [BCCP dimer] + acetyl-CoA(4-) | intracellular | 6.4.1.2 | - | -
MNXR20175_i | H(+) + a carboxylated-biotinylated [BCCP dimer] + ADP + phosphate <-> ATP + bicarbonate + a biotinylated [BCCP dimer] | intracellular | 6.3.4.14 | MetaCyc_GJET_960_MONOMER | -
MNXR6776_i | oxaloacetate + phosphate <-> bicarbonate + phosphoenolpyruvate | intracellular | 4.1.1.31 | - | -
MNXR61852_i | H(+) + ADP + phosphate + malonyl-CoA <-> acetyl-CoA(4-) + ATP + bicarbonate | intracellular | 6.4.1.2 | MetaCyc_GJET_960_MONOMER or MetaCyc_GJET_962_MONOMER | -